One subsystem of candida_albicans (mohammadmirhakkak/Candida-albicans-microbiome-interaction), a genome-scale metabolic model of Candida albicans: 30 reactions.
The model file names no subsystems; reactions are grouped by the subsystem or pathway that their identifiers have in BiGG, VMH, KEGG or MetaCyc, so a group may be only a fragment of its pathway.

reaction | equation | compartment | EC | gene rule | PMID
UDP-L-rhamnose:hesperetin-7-O-glucoside 2''-O-alpha-L-rhamnosyltransferase | UDP-L-rhamnose + Hesperetin 7-O-glucoside <=> UDP + neohesperidin | cytosol | - | - | -
malonyl-CoA:4-coumaroyl-CoA malonyltransferase (cyclizing, reducing) | NADPH + 3 malonyl-CoA + 4-coumaroyl-CoA => H2O + NADP(+) + 4 CoA + 3 CO2 + isoliquiritigenin | cytosol | - | - | -
kaempferol,NADPH:oxygen oxidoreductase (3'-hydroxylating) | NADPH + oxygen + kaempferol <=> H2O + NADP(+) + quercetin | cytosol | - | - | -
apigenin,NADPH:oxygen oxidoreductase (3'-hydroxylating) | NADPH + oxygen + apigenin <=> H2O + NADP(+) + luteolin | cytosol | - | - | -
dihydroflavonol,2-oxoglutarate:oxygen oxidoreductase | oxygen + 2-oxoglutarate + (+)-taxifolin <=> H2O + CO2 + succinate + quercetin | cytosol | - | - | -
dihydroflavonol,2-oxoglutarate:oxygen oxidoreductase | oxygen + 2-oxoglutarate + (+)-dihydrokaempferol <=> H2O + CO2 + succinate + kaempferol | cytosol | - | - | -
dihydroflavonol,2-oxoglutarate:oxygen oxidoreductase | oxygen + 2-oxoglutarate + dihydromyricetin <=> H2O + CO2 + succinate + myricetin | cytosol | - | - | -
dihydroflavonol,2-oxoglutarate:oxygen oxidoreductase | oxygen + 2-oxoglutarate + (2R,3R)-pinobanksin <=> H2O + CO2 + succinate + 3,5,7-trihydroxy-2-phenyl-4H-benzopyran-4-one | cytosol | - | - | -
leucocyanidin,2-oxoglutarate:oxygen oxidoreductase | 2 H2O + CO2 + succinate + delphinidin => oxygen + 2-oxoglutarate + leucodelphinidin | cytosol | - | - | -
flavanone,2-oxoglutarate:oxygen oxidoreductase (3-hydroxylating) | oxygen + 2-oxoglutarate + liquiritigenin => CO2 + succinate + 3,7,4'-Trihydroxyflavanone | cytosol | - | - | -
leucocyanidin,2-oxoglutarate:oxygen oxidoreductase | 2 H2O + CO2 + succinate + cyanidin => oxygen + 2-oxoglutarate + leucocyanidin | cytosol | - | - | -
leucocyanidin,2-oxoglutarate:oxygen oxidoreductase | oxygen + 2-oxoglutarate + cis-3,4-Leucopelargonidin => H2O + CO2 + succinate + (+)-dihydrokaempferol | cytosol | - | - | -
leucocyanidin,2-oxoglutarate:oxygen oxidoreductase | 2 H2O + CO2 + succinate + pelargonidin => oxygen + 2-oxoglutarate + cis-3,4-Leucopelargonidin | cytosol | - | - | -
flavanone,2-oxoglutarate:oxygen oxidoreductase (3-hydroxylating) | oxygen + 2-oxoglutarate + 7,3',4'-Trihydroxyflavanone => CO2 + succinate + 2,3-Dihydrofisetin | cytosol | - | - | -
leucocyanidin,2-oxoglutarate:oxygen oxidoreductase | oxygen + 2-oxoglutarate + leucocyanidin <=> H2O + CO2 + succinate + (+)-taxifolin | cytosol | - | - | -
taxifolin,NADPH:oxygen oxidoreductase | NADPH + oxygen + (+)-taxifolin => H2O + NADP(+) + dihydromyricetin | cytosol | - | - | -
leucodelphinidin:NADP+ 4-oxidoreductase | NADPH + dihydromyricetin => NADP(+) + leucodelphinidin | cytosol | - | - | -
leucocyanidin:NADP+ 4-oxidoreductase | NADPH + (+)-taxifolin => NADP(+) + leucocyanidin | cytosol | - | - | -
5-deoxyleucocyanidin:NADP+ 4-oxidoreductase | NADPH + 2,3-Dihydrofisetin => NADP(+) + 5-Deoxyleucocyanidin | cytosol | - | - | -
flavanone,2-oxoglutarate:oxygen oxidoreductase (3-hydroxylating) | oxygen + 2-oxoglutarate + (2S)-dihydrotricetin => CO2 + succinate + dihydromyricetin | cytosol | - | - | -
flavanone,2-oxoglutarate:oxygen oxidoreductase (3-hydroxylating) | oxygen + 2-oxoglutarate + (2S)-pinocembrin => CO2 + succinate + (2R,3R)-pinobanksin | cytosol | - | - | -
flavanone,2-oxoglutarate:oxygen oxidoreductase (3-hydroxylating) | oxygen + 2-oxoglutarate + eriodictyol => CO2 + succinate + (+)-taxifolin | cytosol | - | - | -
dihydrokaempferol,NADPH:oxygen oxidoreductase (3'-hydroxylating) | NADPH + oxygen + (+)-dihydrokaempferol => H2O + NADP(+) + (+)-taxifolin | cytosol | - | - | -
5-deoxyleucopelargonidin:NADP+ 4-oxidoreductase | NADPH + 3,7,4'-Trihydroxyflavanone => NADP(+) + 5-Deoxyleucopelargonidin | cytosol | - | - | -
flavanone lyase (decyclizing) | isoliquiritigenin <=> liquiritigenin | cytosol | - | - | -
flavonoid,NADPH:oxygen oxidoreductase (3'-hydroxylating) | NADPH + oxygen + liquiritigenin => H2O + NADP(+) + 7,3',4'-Trihydroxyflavanone | cytosol | - | - | -
UDPglucose:flavanone 7-O-beta-D-glucosyltransferase | UDP-glucose + naringenin <=> UDP + prunin | cytosol | - | - | -
UDP-L-rhamnose:flavanone-7-O-glucoside 2''-O-alpha-L-rhamnosyltransferase | UDP-L-rhamnose + prunin <=> UDP + naringin | cytosol | - | - | -
flavanone lyase (decyclizing) | (2S)-pinocembrin => pinocembrin chalcone | cytosol | - | - | -
eriodictyol,NADPH:oxygen oxidoreductase | NADPH + oxygen + eriodictyol => H2O + NADP(+) + (2S)-dihydrotricetin | cytosol | - | - | -

Subsystem: Flavonoid biosynthesis